panAcidaminococcus_sp_D21 (opencobra/cobratoolbox): Glycolysis/gluconeogenesis
Organism: Acidaminococcus intestini
22 reactions and 19 genes.

- Ethanol + NAD+ ⇌ Acetaldehyde + H+ + NADH in the cytosol. alcohol dehydrogenase (ethanol) (EC 1.1.1.1, 1.1.1.71), encoded by 563191.3.peg.1737 or 563191.3.peg.675.
- Acetaldehyde + H2O + NAD+ → Acetate + 2 H+ + NADH in the cytosol. Aldehyde Dehydrogenase (Acetaldehyde, NAD) (EC 1.2.1.3, 1.2.1.5), encoded by 563191.3.peg.856.
- D-Glycerate 2-phosphate ⇌ H2O + Phosphoenolpyruvate in the cytosol. Enolase (EC 4.2.1.11), encoded by 563191.3.peg.1418.
- ADP + H+ + Phosphoenolpyruvate → ATP + Pyruvate in the cytosol. Pyruvate Kinase (EC 2.7.1.40), encoded by 563191.3.peg.1546.
- L-lactate + NAD+ ⇌ H+ + NADH + Pyruvate in the cytosol. L-Lactate Dehydrogenase (EC 1.1.1.27), encoded by 563191.3.peg.340 or 563191.3.peg.398 or 563191.3.peg.563.
- H+ + lipoamide + Pyruvate → S-Acetyldihydrolipoamide + CO2 in the cytosol. pyruvate dehydrogenase (lipoamide) (EC 1.2.4.1), no gene assigned.
- S-Acetyldihydrolipoamide + CoA ⇌ Acetyl-CoA + dihydrolipoamide in the cytosol. pyruvate dehydrogenase (dihydrolipoamide) reversible (EC 2.3.1.12, 2.3.1.168), no gene assigned.
- dihydrolipoamide + NAD+ → H+ + lipoamide + NADH in the cytosol. pyruvate dehydrogenase (dihydrolipoamide dehydrogenase), encoded by 563191.3.peg.963.
- ATP + H2O + Pyruvate → AMP + 2 H+ + Phosphoenolpyruvate + phosphate in the cytosol. phosphoenolpyruvate synthase (EC 2.7.9.2), encoded by 563191.3.peg.958.
- ATP + D-Fructose 1-phosphate → ADP + D-Fructose 1,6-bisphosphate + H+ in the cytosol. fructose-1-phosphate kinase (EC 2.7.1.56), encoded by 563191.3.peg.1789.
- D-Fructose 1,6-bisphosphate ⇌ Dihydroxyacetone phosphate + Glyceraldehyde 3-phosphate in the cytosol. Fructose-Bisphosphate Aldolase (EC 4.1.2.13), encoded by 563191.3.peg.809.
- Dihydroxyacetone phosphate ⇌ Glyceraldehyde 3-phosphate in the cytosol. Triose-Phosphate Isomerase (EC 5.3.1.1), encoded by 563191.3.peg.1420.
- Glyceraldehyde 3-phosphate + NAD+ + phosphate ⇌ 3-Phospho-D-glyceroyl phosphate + H+ + NADH in the cytosol. Glyceraldehyde-3-Phosphate Dehydrogenase (EC 1.2.1.12, 1.2.1.59), encoded by 563191.3.peg.1421.
- 3-Phospho-D-glycerate + ATP ⇌ 3-Phospho-D-glyceroyl phosphate + ADP in the cytosol. Phosphoglycerate Kinase (EC 2.7.2.3), encoded by 563191.3.peg.1420.
- D-Fructose 1,6-bisphosphate + H2O → D-Fructose 6-phosphate + phosphate in the cytosol. Fructose-Bisphosphatase (EC 3.1.3.11), encoded by 563191.3.peg.1679.
- beta-D-glucose 6-phosphate ⇌ D-Fructose 6-phosphate in the cytosol. beta-D-Glucose 6-phosphate ketol-isomerase (EC 5.3.1.9), encoded by 563191.3.peg.2019.
- ATP + D-Fructose 6-phosphate → ADP + D-Fructose 1,6-bisphosphate + H+ in the cytosol. Phosphofructokinase (EC 2.7.1.11), encoded by 563191.3.peg.741.
- D-Glucose 6-phosphate ⇌ D-Fructose 6-phosphate in the cytosol. Glucose-6-Phosphate Isomerase (EC 5.3.1.9), encoded by 563191.3.peg.2019.
- D-Glucose 6-phosphate ⇌ beta-D-glucose 6-phosphate in the cytosol. alpha-D-Glucose 6-phosphate ketol-isomerase (EC 5.1.3.15, 5.3.1.9), encoded by 563191.3.peg.2019.
- ATP + D-Tagatose 6-phosphate → ADP + H+ + D-Tagatose 1,6-biphosphate in the cytosol. Phosphofructokinase (EC 2.7.1.11, 2.7.1.144, 2.7.1.56), encoded by 563191.3.peg.1789 or 563191.3.peg.741.
- D-Glycerate 2-phosphate ⇌ 3-Phospho-D-glycerate in the cytosol. Phosphoglycerate Mutase (EC 5.4.2.1, 5.4.2.11, 5.4.2.12), encoded by 563191.3.peg.1419 or 563191.3.peg.209.
- D-Glyceraldehyde + H2O + NAD+ ⇌ D-glycerate + 2 H+ + NADH in the cytosol. D-Glyceraldehyde:NAD+ Oxidoreductase Ec:1.2.1.3, encoded by 563191.3.peg.856.